biotin biosynthesis I in Alkalithermobacter paradoxus
Subsystem of 29349.0 (lanl/friendlyNets), a genome-scale metabolic model of Alkalithermobacter paradoxus. It holds 9 reactions and 3 genes.
The model file names no subsystems; reactions are grouped by the subsystem or pathway that their identifiers have in BiGG, VMH, KEGG or MetaCyc, so a group may be only a fragment of its pathway.

reaction | equation | compartment | EC | gene rule | PMID
rxn41452_c0 | S-Adenosyl-L-methionine + Malonyl-acyl-carrierprotein- => S-Adenosyl-homocysteine + Malonyl-acp-methyl-ester | cytosol | 2.1.1.197 | - | -
rxn47768_c0: 3-oxo-glutaryl-[acp] methyl ester synthase | Malonyl-acp-methyl-ester + Malonyl-acyl-carrierprotein- <=> CO2 + ACP + 3-Ketoglutaryl-ACP-methyl-ester | cytosol | - | WP_079410347.1 | -
rxn21857_c0: 3-oxo-glutaryl-[acp] methyl ester reductase | 3-Ketoglutaryl-ACP-methyl-ester + NADPH + H+ <=> 3-Hydroxyglutaryl-ACP-methyl-ester + NADP | cytosol | 1.1.1.100 | WP_079410343.1 | -
rxn21858_c0: RXN-11477 | 3-Hydroxyglutaryl-ACP-methyl-ester => Enoylglutaryl-ACP-methyl-esters + H2O | cytosol | 4.2.1.59 | WP_079412181.1 | -
rxn21859_c0: RXN-11478 | NADPH + H+ + Enoylglutaryl-ACP-methyl-esters => Glutaryl-ACP-methyl-esters + NADP | cytosol | 1.3.1.10 | - | -
rxn21860_c0: RXN-11479 | Malonyl-acyl-carrierprotein- + Glutaryl-ACP-methyl-esters => CO2 + ACP + 3-Ketopimeloyl-ACP-methyl-esters | cytosol | 2.3.1.41 | - | -
rxn21861_c0: 3-oxo-pimeloyl-[acp] methyl ester reductase | 3-Ketopimeloyl-ACP-methyl-esters + NADPH + H+ <=> NADP + 3-hydroxypimeloyl-ACP-methyl-esters | cytosol | 1.1.1.100 | WP_079410343.1 | -
rxn21862_c0: RXN-11481 | 3-hydroxypimeloyl-ACP-methyl-esters => Enoylpimeloyl-ACP-methyl-esters + H2O | cytosol | 4.2.1.59 | WP_079412181.1 | -
rxn21863_c0: RXN-11482 | NADPH + H+ + Enoylpimeloyl-ACP-methyl-esters => NADP + O-[S-(6-methoxycarbonylhexanoyl)pantetheine-4'-phosphoryl]-L-serine(1-) residue | cytosol | 1.3.1.10 | - | -

Genes: WP_079410343.1, WP_079412181.1, WP_079410347.1